1261065.4 (emmamglass/bacterialvaginosis_interactions): Galactose metabolism
Organism: Gardnerella vaginalis JCP8070
5 reactions and 7 genes.
The model file names no subsystems; reactions are grouped by the subsystem or pathway that their identifiers have in BiGG, VMH, KEGG or MetaCyc, so a group may be only a fragment of its pathway.
Identifiers like lrs:PX52LOC_03356 are KEGG genes, often of other species, which seem to stand in for this genome's matching genes.

1. Lactose galactohydrolase, EC 3.2.1.108
   beta-Lactose + H2O ⇌ beta D-Galactose + ALPHA-D-GLUCOSE  (cytosol)
   Genes: lrs:PX52LOC_03356

2. Sucrose Alpha-Glucohydrolase, EC 3.2.1.10, 3.2.1.20, 3.2.1.26
   Sucrose + H2O ⇌ D-Fructose + ALPHA-D-GLUCOSE  (cytosol)
   Genes: gvh:HMPREF9231_0082

3. UDPglucose:alpha-D-galactose-1-phosphate uridylyltransferase, EC 2.7.7.12
   D-Galactose 1-phosphate + UDP-glucose ⇌ UDP-galactose + Glucose-1-phosphate  (cytosol)
   Genes: gvg:HMPREF0421_21097

4. UDP-D-galactopyranose furanomutase, EC 5.4.99.9
   UDP-galactose ⇌ UDP-D-galacto-1,4-furanose  (cytosol)
   Genes: gvg:HMPREF0421_20414 or clz:BIU88_00895

5. 4-epimerase, EC 5.1.3.2
   UDP-glucose ⇌ UDP-galactose  (cytosol)
   Genes: con:TQ29_09885 or gva:HMPREF0424_1119